1235793.0 (lanl/friendlyNets): Galactose metabolism
Organism: Lachnospiraceae bacterium MD335
13 reactions and 13 genes.
The model file names no subsystems; reactions are grouped by the subsystem or pathway that their identifiers have in BiGG, VMH, KEGG or MetaCyc, so a group may be only a fragment of its pathway.

- UDP-glucose ⇌ UDP-galactose in the cytosol. UDPglucose 4-epimerase (EC 5.1.3.2), encoded by EOS44497.1 or EOS41683.1.
- UDP-galactose ⇌ UDP-D-galacto-1,4-furanose in the cytosol. UDP-D-galactopyranose furanomutase (EC 5.4.99.9), encoded by EOS48667.1.
- UDP-glucose + D-Galactose 1-phosphate ⇌ UDP-galactose + Glucose-1-phosphate in the cytosol. UDPglucose:alpha-D-galactose-1-phosphate uridylyltransferase (EC 2.7.7.12), encoded by EOS51838.1.
- NAD + Galactitol 1-phosphate ⇌ NADH + H+ + D-Tagatose 6-phosphate in the cytosol. Galactitol-1-phosphate:NAD oxidoreductase (EC 1.1.1.-, 1.1.1.251), encoded by EOS43770.1.
- D-Tagatose 6-phosphate + ATP → D-Tagatose 1,6-biphosphate + ADP + H+ in the cytosol. ATP:D-tagatose-6-phosphate 1-phosphotransferase (EC 2.7.1.11, 2.7.1.144, 2.7.1.56), encoded by EOS53179.1 or EOS51588.1 or EOS50487.1.
- N-Acetyl-D-galactosamine 6-phosphate + H2O ⇌ D-Galactosamine 6-phosphate + Acetate in the cytosol. N-Acetyl-D-galactosamine 6-phosphate amidohydrolase (EC 3.5.1.25), encoded by EOS52924.1.
- Stachyose + H2O → Galactose + Melitose in the cytosol. a-galactosidase (stachyose) (EC 3.2.1.22), encoded by EOS49501.1 or EOS49591.1.
- Melibiose + H2O ⇌ D-Glucose + Galactose in the cytosol. melibiose galactohydrolase (EC 3.2.1.22), encoded by EOS49501.1 or EOS49591.1.
- ATP + Galactose → ADP + H+ + D-Galactose 1-phosphate in the cytosol. ATP:D-galactose 1-phosphotransferase (EC 2.7.1.6), encoded by EOS51755.1.
- D-Galactose 1-phosphate + UTP → PPi + UDP-galactose in the cytosol. UTP:alpha-D-galactose-1-phosphate uridylyltransferase (EC 2.7.7.10), encoded by EOS51838.1.
- Melitose + H2O → Sucrose + Galactose in the cytosol. Raffinose galactohydrolase (EC 3.2.1.22), encoded by EOS49501.1 or EOS49591.1.
- Sucrose + H2O → D-Glucose + D-Fructose in the cytosol. sucrose glucohydrolase (EC 3.2.1.10, 3.2.1.20, 3.2.1.48), encoded by EOS53141.1.
- Manninotriose + H2O → Galactose + Melibiose in the cytosol. rxn03838 (EC 3.2.1.22), encoded by EOS49501.1 or EOS49591.1.

Genes: EOS53179.1, EOS51588.1, EOS50487.1, EOS44497.1, EOS41683.1, EOS53141.1, EOS48667.1, EOS49501.1, EOS49591.1, EOS43770.1, EOS51838.1, EOS52924.1, EOS51755.1